One subsystem of blankName (saracardoso/Metabolic_Models), a genome-scale metabolic model of Homo sapiens: 32 reactions and 31 genes.

reaction | equation | compartment | EC | gene rule | PMID
MAR03986 | 2 chitin-component + H2O => chitobiose | extracellular | - | CHIT1 or CHIA | 17267599 Closed in the default model.
MAR03988 | chitobiose + H2O => 2 N-acetylglucosamine | lysosome | 3.2.1.52 | HEXB or HEXD or HEXA | 10481922, 2423070, 6219664, 758959
MAR04124 | H+ + UDP-glucuronate => CO2 + UDP-xylose | endoplasmic reticulum | 4.1.1.35 | UXS1 | 11877387
MAR04494 | ATP + glucosamine => ADP + glucosamine-6-phosphate + H+ | cytosol | 2.7.1.1 | GCK or HKDC1 or HK1 or HK2 or HK3 | 16906315, 7061426, 7150652, 8717435 Closed in the default model.
MAR04299 | glucosamine-6-phosphate + H2O => fructose-6-phosphate + H+ + NH3 | cytosol | 3.5.99.6 | GNPDA1 or GNPDA2 | 10481053, 12965206, 14484386, 7577655 Closed in the default model.
MAR04300 | fructose-6-phosphate + glutamine => glucosamine-6-phosphate + glutamate | cytosol | 2.6.1.16 | GFPT2 or GFPT1 | 10806197, 1247594 Closed in the default model.
MAR04628 | acetyl-CoA + glucosamine-6-phosphate => CoA + H+ + N-acetylglucosamine-6-phosphate | cytosol | 2.3.1.4 | GNPNAT1 | 10777580, 13428743, 2390284
MAR04629 | H2O + N-acetylglucosamine-6-phosphate => acetate + glucosamine-6-phosphate | cytosol | 3.5.1.25 | AMDHD2 or CEMP1 | - Closed in the default model.
MAR04631 | N-acetylglucosamine-6-phosphate => N-acetylglucosamine-1-phosphate | cytosol | 5.4.2.3 | PGM3 | 11004509, 1149741
MAR04158 | H+ + N-acetylglucosamine-1-phosphate + UTP => PPi + UDP-N-acetylglucosamine | cytosol | 2.7.7.23 | UAP1 or UAP1L1 | 6303311
MAR04159 | UDP-N-acetyl-D-galactosamine <=> UDP-N-acetylglucosamine | cytosol | 5.1.3.7 | GALE | 11841944, 2820646, 656081
MAR04526 | H2O + UDP-N-acetylglucosamine => H+ + N-acetyl-D-mannosamine + UDP | cytosol | 5.1.3.14 | GNE | 10431835, 15748884, 3740419, 4337336, 5063602, 5417402, 9305887, 9305888
MAR04527 | N-acetyl-D-mannosamine <=> N-acetylglucosamine | cytosol | 5.1.3.8 | RENBP | 10502668, 11098137, 3977862, 3995085, 6303311, 9990133
MAR04524 | ATP + N-acetylglucosamine => ADP + H+ + N-acetylglucosamine-6-phosphate | cytosol | 2.7.1.59 | NAGK | 10824116, 9523722
MAR04528 | ATP + N-acetyl-D-mannosamine => ADP + H+ + N-acetylmannosamine-6-phosphate | cytosol | 2.7.1.60 | GNE | 10431835, 6303311
MAR04529 | H2O + N-acetylmannosamine-6-phosphate + PEP => N-acetylneuraminate-9-phosphate + Pi | cytosol | 2.5.1.56, 2.5.1.57 | NANS | 10749855, 11886839, 3977862, 6093772
MAR04530 | H2O + N-acetylneuraminate-9-phosphate => N-acetylneuraminate + Pi | cytosol | 3.1.3.29 | NANP | 16237198, 6093772, 6651781
MAR04531 | H+ + N-acetylneuraminate + NADH + O2 => H2O + NAD+ + neungc | cytosol | 1.14.18.2 | - | 11522391, 12192086
MAR04532 | CMP-neuNGc + PPi <=> CTP + neungc | cytosol | 2.7.7.43 | CMAS | 1577759, 422125, 4288894, 4803836, 9689047
MAR08377 | CTP + N-acetylneuraminate => CMP-N-acetylneuraminate + PPi | cytosol | 2.7.7.43 | CMAS | -
MAR08373 | N-acetyl-D-mannosamine + pyruvate <=> N-acetylneuraminate | cytosol | - | NPL | -
MAR04525 | H2O + UDP-N-acetylglucosamine => H+ + N-acetyl-D-mannosamine + UDP | endoplasmic reticulum | 5.1.3.14 | GNE | 10431835, 15748884, 3740419, 4337336, 5063602, 5417402, 9305887, 9305888
MAR04533 | CMP-neuNGc + H2O + NAD+ => CMP-N-acetylneuraminate + H+ + NADH + O2 | cytosol | 1.14.18.2 | - | 11211935, 2249689, 8112313 Closed in the default model.
MAR04534 | CMP-neuNGc + H2O + NADP+ => CMP-N-acetylneuraminate + H+ + NADPH + O2 | cytosol | 1.14.18.2 | - | 10052592, 1964451, 2249689
MAR04536 | CMP-N-acetylneuraminate + PPi <=> CTP + N-acetylneuraminate | nucleus | 2.7.7.43 | CMAS | 6084482, 9689047
MAR08366 | ATP + N-acetylgalactosamine => ADP + H+ + N-acetylgalactosamine-1-phosphate | cytosol | - | - | - Closed in the default model.
MAR08368 | H+ + N-acetylgalactosamine-1-phosphate + UTP => PPi + UDP-N-acetyl-D-galactosamine | cytosol | - | - | - Closed in the default model.
MAR08367 | ITP + N-acetylgalactosamine => H+ + IDP + N-acetylgalactosamine-1-phosphate | cytosol | - | - | - Closed in the default model.
MAR08371 | H2O + mannose-6-phosphate + PEP => 3-deoxy-D-glycero-D-galacto-2-nonulosonic acid-9-phosphate + Pi | cytosol | - | NANS | -
MAR08372 | 3-deoxy-D-glycero-D-galacto-2-nonulosonic acid-9-phosphate + H2O => 3-deoxy-D-glycero-D-galacto-2-nonulosonic acid + Pi | cytosol | - | - | -
MAR08375 | chitin-component + H2O => N-acetylglucosamine | cytosol | 3.2.1.14 | MANSC1 or CHI3L1 or CHIT1 or CHIA | - Closed in the default model.
MAR08376 | chitin-component + H2O => N-acetylglucosamine | extracellular | 3.2.1.14 | CHIA | - Closed in the default model.

Genes: CHIT1, CHIA, HEXB, HEXD, HEXA, UXS1, UAP1, UAP1L1, GALE, GNPDA1, GNPDA2, GFPT2, GFPT1, GCK, HKDC1, HK1, HK2, HK3, NAGK, GNE, RENBP, NANS, NANP, CMAS, GNPNAT1, AMDHD2, CEMP1, PGM3, NPL, MANSC1, CHI3L1

Subsystem: Amino sugar and nucleotide sugar metabolism